A KEGG organism pathway
Organism: Rickettsia prowazekii Madrid E (Prokaryotes > Bacteria > Alphaproteobacteria > Rickettsia)
Projected from a reference pathway through KEGG orthologs, so not all of it need apply to this organism.

Interactions and regulation (reference wiring, genes placed by orthology):
Lipopolysaccharide is linked to the complex of RP003 [wzt] + RP004 [wzm] (relation type not given).
Lipoprotein is linked to the complex of RP700 [lolD] + RP699 [lolC_E_F] (relation type not given).
Lipopolysaccharide is linked to the complex of RP508 [lptB] + RP769 [lptG] + RP871 [lptF] (relation type not given).
Heme is linked to the complex of RP794 [ccmA] + RP268 [ccmB] + RP830 [ccmC] (relation type not given).
Phospholipid is linked to the complex of RP097 [mlaF] + RP096 [mlaE] + RP094 [mlaC] + RP724 [mlaD] (relation type not given).
Zinc cation is linked to the complex of RP834 [znuC] + RP621 [znuB] + RP014 [znuA] (relation type not given).
Biotin is linked to RP324 [bioY] (relation type not given).
Biotin is linked to RP324 [bioY] (relation type not given).

Genes:
RP094: unknown [K07323]
RP724: unknown [K02067]
RP096: unknown [K02066]
RP097: POSSIBLE RIBONUCLEOTIDE TRANSPORT ATP-BINDING PROTEIN MKL (mkl) [K02065]
RP014: unknown [K09815]
RP621: unknown [K09816]
RP834: FERRIC TRANSPORT ATP-BINDING PROTEIN (afuC) [K09817; EC 7.2.2.20]
RP324: unknown [K03523]
RP004: O-ANTIGEN EXPORT SYSTEM PERMEASE PROTEIN RFBA (rfbA) [K09690]
RP003: O-ANTIGEN EXPORT SYSTEM ATP-BINDING PROTEIN RFBE (rfbE) [K09691; EC 7.5.2.14]
RP699: unknown [K09808]
RP700: GLUTAMINE TRANSPORT ATP-BINDING PROTEIN GLNQ (glnQ1) [K09810; EC 7.6.2.-]
RP830: HEME EXPORTER PROTEIN C (ccmC) [K02195]
RP268: HAEM EXPORTER PROTEIN B (ccmB) [K02194]
RP794: HEME EXPORTER PROTEIN A (ccmA) [K02193; EC 7.6.2.5]
RP871: unknown [K07091]
RP769: unknown [K11720]
RP508: ABC TRANSPORTER ATP-BINDING PROTEIN (abcT2) [K06861; EC 7.5.2.5]
RP387: PROBABLE TRANSPORT ATP-BINDING PROTEIN MSBA (msbA1) [K11085; EC 7.5.2.6]
RP205: MITOCHONDRIAL TRANSPORTER ATM1 PRECURSOR (atm1) [K24821]
RP315: ALKALINE PROTEASE SECRETION ATP-BINDING PROTEIN APRD (aprD) [K12536]

This pathway is ABC transporters - Rickettsia prowazekii Madrid E.
KEGG pathway rpr02010
Class: Environmental Information Processing > Membrane transport
